A KEGG organism pathway
Organism: Streptomyces sp. S1D4-11 (Prokaryotes > Bacteria > Actinomycetota > Streptomyces)
Derived from the reference map by orthology, which does not show that the pathway is active here.

Reaction sequence 1 (genes listed for only part of it)
Step 1: p-Xylene => 4-Methylbenzyl alcohol. Reaction R05288. No gene is listed for this step.
Step 2: 4-Methylbenzyl alcohol => p-Tolualdehyde. 4-Methylbenzyl alcohol + NAD+ <=> p-Tolualdehyde + NADH + H+ (R05282, EC 1.1.1.90). Catalysed by aryl-alcohol dehydrogenase: HEP87_47300.
Step 3: p-Tolualdehyde => Toluate. p-Tolualdehyde + NADP+ + H2O <=> Toluate + NADPH + H+ (R05289, EC 1.2.1.28). Catalysed by benzaldehyde dehydrogenase (NAD): HEP87_46210.
Step 4: New starting compound: o-Xylene => 2-Methylbenzyl alcohol. Reaction R05442. No gene is listed for this step.
Step 5: 2-Methylbenzyl alcohol => 2-Methylbenzaldehyde. 2-Methylbenzyl alcohol + NAD+ <=> 2-Methylbenzaldehyde + NADH + H+ (R05348, EC 1.1.1.90). Catalysed by aryl-alcohol dehydrogenase: HEP87_47300.
Step 6: 2-Methylbenzaldehyde => o-Toluate. 2-Methylbenzaldehyde + NADP+ + H2O <=> o-Toluate + NADPH + H+ (R05663, EC 1.2.1.28). Catalysed by benzaldehyde dehydrogenase (NAD): HEP87_46210.
Step 7: New starting compound: m-Xylene => 3-Methylbenzyl alcohol. Reaction R05443. No gene is listed for this step.
Step 8: 3-Methylbenzyl alcohol => 3-Methylbenzaldehyde. 3-Methylbenzyl alcohol + NAD+ <=> 3-Methylbenzaldehyde + NADH + H+ (R05347, EC 1.1.1.90). Catalysed by aryl-alcohol dehydrogenase: HEP87_47300.
Step 9: 3-Methylbenzaldehyde => m-Methylbenzoate. 3-Methylbenzaldehyde + NADP+ + H2O <=> m-Methylbenzoate + NADPH + H+ (R05664, EC 1.2.1.28). Catalysed by benzaldehyde dehydrogenase (NAD): HEP87_46210.

Further reactions
- 2-Hydroxy-2,4-pentadienoate => 4-Hydroxy-2-oxopentanoate. 2-Hydroxy-2,4-pentadienoate + H2O <=> 4-Hydroxy-2-oxopentanoate (R02601, EC 4.2.1.80). Catalysed by 2-keto-4-pentenoate hydratase: HEP87_52280.
- 4-Hydroxy-2-oxopentanoate => Pyruvate + Acetaldehyde. Acetaldehyde + Pyruvate <=> 4-Hydroxy-2-oxopentanoate (R00750, EC 4.1.3.39). Catalysed by 4-hydroxy 2-oxovalerate aldolase: dmpG (HEP87_09915).
- 2-Hydroxy-5-methyl-cis,cis-muconate <=> 2-Oxo-5-methyl-cis-muconate (R05389, EC 5.3.2.6). Catalysed by 4-oxalocrotonate tautomerase: HEP87_08280, HEP87_40510.

The pathway described above: Xylene degradation - Streptomyces sp. S1D4-11
KEGG pathway stsd00622
Class: Metabolism > Xenobiotics biodegradation and metabolism
